# Histidine metabolism - Streptococcus pyogenes MGAS315 (serotype M3)
KEGG pathway spg00340
Organism: Streptococcus pyogenes MGAS315 (serotype M3) (Prokaryotes > Bacteria > Bacilli > Streptococcus)
Genes are placed on KEGG's reference pathway by orthology. The organism may not use every step.
Class: Metabolism > Amino acid metabolism

Histidine degradation, histidine => N-formiminoglutamate => glutamate (module M00045, complete in this genome)
1) L-Histidine => Urocanate. L-Histidine <=> Urocanate + Ammonia (R01168, EC 4.3.1.3). Catalysed by histidine ammonia-lyase: hutH (SpyM3_1779).
2) Urocanate => 4-Imidazolone-5-propanoate. 4-Imidazolone-5-propanoate <=> Urocanate + H2O (R02914, EC 4.2.1.49). Catalysed by urocanate hydratase: hutU (SpyM3_1773).
3) 4-Imidazolone-5-propanoate => N-Formimino-L-glutamate. 4-Imidazolone-5-propanoate + H2O <=> N-Formimino-L-glutamate (R02288, EC 3.5.2.7). Catalysed by imidazolonepropionase: hutI (SpyM3_1772).
4) N-Formimino-L-glutamate => N-Formyl-L-glutamate. Reaction R02286. No gene is listed for this step.
5) N-Formyl-L-glutamate => L-Glutamate. Reaction R00525. No gene is listed for this step.
- Alternative to steps 4-5: N-Formimino-L-glutamate => L-Glutamate. N-Formimino-L-glutamate + H2O <=> L-Glutamate + Formamide (R02285, EC 3.5.3.8). Catalysed by formiminoglutamase: hutG (SpyM3_1780). Alternatively: 5-Formiminotetrahydrofolate + L-Glutamate <=> Tetrahydrofolate + N-Formimino-L-glutamate (R02287, EC 2.1.2.5). Catalysed by glutamate formiminotransferase / 5-formyltetrahydrofolate cyclo-ligase: SpyM3_1774.

Modules complete in this genome
- Histidine degradation, histidine => N-formiminoglutamate => glutamate (M00045)
